# Cardiolipin Biosynthesis CL(20:3(11Z,14Z,17Z)/20:4(5Z,8Z,11Z,14Z)/22:5(4Z,7Z,10Z,13Z,16Z)/20:2(11Z,14Z)) (SMP0336148)

Organism: Mus musculus
Category: Metabolite Pathway / Metabolic

## Summary
Cardiolipin (CL) is an important component of the inner mitochondrial membrane where it constitutes about 20% of the total lipid composition. It is essential for the optimal function of numerous enzymes that are involved in mitochondrial energy metabolism (Wikipedia). Cardiolipin biosynthesis occurs mainly in the mitochondria, but there also exists an alternative synthesis route for CDP-diacylglycerol that takes place in the endoplasmic reticulum. This second route may supplement this pathway. All membrane-localized enzymes are coloured dark green in the image. First, dihydroxyacetone phosphate (or glycerone phosphate) from glycolysis is used by the cytosolic enzyme glycerol-3-phosphate dehydrogenase [NAD(+)] to synthesize sn-glycerol 3-phosphate. Second, the mitochondrial outer membrane enzyme glycerol-3-phosphate acyltransferase esterifies an acyl-group to the sn-1 position of sn-glycerol 3-phosphate to form 1-acyl-sn-glycerol 3-phosphate (lysophosphatidic acid or LPA). Third, the enzyme 1-acyl-sn-glycerol-3-phosphate acyltransferase converts LPA into phosphatidic acid (PA or 1,2-diacyl-sn-glycerol 3-phosphate) by esterifying an acyl-group to the sn-2 position of the glycerol backbone. PA is then transferred to the inner mitochondrial membrane to continue cardiolipin synthesis. Fourth, magnesium-dependent phosphatidate cytidylyltransferase catalyzes the conversion of PA into CDP-diacylglycerol. Fifth, CDP-diacylglycerol--glycerol-3-phosphate 3-phosphatidyltransferase synthesizes phosphatidylglycerophosphate (PGP). Sixth, phosphatidylglycerophosphatase and protein-tyrosine phosphatase dephosphorylates PGP to form phosphatidylglycerol (PG). Last, cardiolipin synthase catalyzes the synthesis of cardiolipin by transferring a phosphatidyl group from a second CDP-diacylglycerol to PG. It requires a divalent metal cation cofactor.

## References
PMID 3027100, PMID 3755721, PMID 3015943, PMID 1721057, PMID 16682971, PMID 16141072